# Quorum sensing - Idiomarina loihiensis L2TR
KEGG pathway ilo02024
Organism: Idiomarina loihiensis L2TR (Prokaryotes > Bacteria > other Gammaproteobacteria > Idiomarina)
Projected from a reference pathway through KEGG orthologs, so not all of it need apply to this organism.
Class: Cellular Processes > Cellular community - prokaryotes

Quorum sensing (QS) is a regulatory system that allows bacteria to share information about cell density and adjust gene expression accordingly. All QS bacteria produce and release chemical signal molecules called autoinducers (AIs) that increase in concentration as a function of cell density. The most commonly studied AIs belong to one of the following three categories: acylated homoserine lactones, also referred to as AI-1, used by Gram-negative bacteria; peptide signals, used by Gram-positive bacteria; and AI-2, used by both Gram-negative and Gram-positive bacteria. QS can be divided into at least 4 steps: production of AIs by the bacterial cell; release of AIs, either actively or passively, into the surrounding environment; recognition of AIs by specific receptors; and leading to changes in gene regulation once they exceed a threshold concentration. The processes controlled by QS include virulence, competence, conjugation, antibiotic production, motility, sporulation, and biofilm formation.

## Interactions and regulation (reference wiring, genes placed by orthology)
* Key: -> activation, -| inhibition, => induced expression, =| repressed expression, --- binding, -+- dissociation, ..> indirect effect, -/- lost interaction, ... state change.
* qseC_2/qseC_1 -> qseB_1/IL1648 [qseB]; kdpE (phosphorylation)

## Genes
* hfq (IL0333): Host factor I-like protein [K03666]
* trpE (IL1751): Anthranilate synthase component I [K01657; EC 4.1.3.27]
* IL1752: Anthranilate synthase component II [K01658; EC 4.1.3.27]
* aroG (IL1319): 3-deoxy-D-arabino-heptulosonate 7-phosphate (DAHP) synthase [K01626; EC 2.5.1.54]
* qseC_2 (IL1647): Signal transduction histidine kinase [K07645; EC 2.7.13.3]
* qseC_1 (IL0096): Signal transduction histidine kinase (contains HAMP domain) [K07645; EC 2.7.13.3]
* IL1648: Response regulator (CheY, wHTH domains) [K07666]
* qseB_1 (IL0095): Response regulator (CheY,wHTH domains) [K07666]
* kdpE (IL1660): Response regulator (CheY, wHTH domains) [K07667]
* fadD (IL1827): Acyl-CoA synthetase [K01897; EC 6.2.1.3]
* IL1929: Transcriptional regulator of Zn2+ uptake [K09823]
* ribD (IL1870): Riboflavin-specific deaminase/reductase [K11752; EC 3.5.4.26, 1.1.1.193]
* IL2078: Uncharacterized conserved membrane protein [K09936]
* yidC (IL2637): Preprotein translocase subunit YidC [K03217]
* IL0162: Secreted subtilisin-like peptidase [K14645; EC 3.4.21.-]
* IL0161: Secreted subtilisin-like peptidase [K14645; EC 3.4.21.-]
* secE (IL0339): Preprotein translocase subunit SecE [K03073]
* secG (IL0971): Biopolymer transport protein [K03075]
* secY (IL1896): Preprotein translocase subunit SecY [K03076]
* yajC (IL2149): Preprotein translocase subunit YajC [K03210]
* secA (IL0445): Preprotein translocase subunit SecA, ATP-dependent RNA helicase [K03070; EC 7.4.2.8]
* ftsY (IL0226): Signal recognition particle GTPase [K03110]
* secB (IL0235): Preprotein translocase subunit SecB [K03071]
* ffh (IL1727): Signal recognition particle GTPase [K03106; EC 3.6.5.4]
* plcC (IL2595): Phospholipase C [K01114; EC 3.1.4.3]
